Pathway: Folate transport and metabolism - Bacillus thuringiensis YWC2-8
KEGG pathway bthy04981
Organism: Bacillus thuringiensis YWC2-8 (Prokaryotes > Bacteria > Bacilli > Bacillus)
The steps and any description are KEGG's general ones. This genome's genes are matched to them by orthology.
Only part of this genome's gene assignments is listed here.
Class: Organismal Systems > Digestive system

[Genes]
* AQ980_02745: serine hydroxymethyltransferase [K00600; EC 2.1.2.1]
